formaldehyde assimilation I (serine pathway) in Lactiplantibacillus plantarum WCFS1
Subsystem of LPL_RA8 (Devlin-Moyer/macaw), a genome-scale metabolic model of Lactiplantibacillus plantarum WCFS1. It holds 4 reactions and 6 genes.

- ATP + D-glycerate -> 2-phospho-D-glycerate + ADP + H+ in the system. glycerate 2-kinase (EC 2.7.1.165), encoded by lp_3266.
- 2-phospho-D-glycerate <-> phosphoenolpyruvate + H2O in the system. enolase;phosphoglycerate enolase;phosphopyruvate hydratase (EC 4.2.1.11), encoded by lp_0792 or lp_1920.
- 2-phospho-D-glycerate <-> 3-phospho-D-glycerate in the system. 2,3-bisphosphoglycerate-dependent phosphoglycerate mutase (EC 5.4.2.11), encoded by lp_0597 or lp_3170.
- L-serine + H4PteGlun <-> glycine + (-)CH2H4folate + H2O in the system. 5,10-methylenetetrahydrofolate:glycine hydroxymethyltransferase;serine hydroxymethyltransferase (EC 2.1.2.1), encoded by lp_2375.